akk_GCF_023516715.1 (Zhangjyfree/fast-mic-manuscript): TCA cycle I (prokaryotic)
Organism: an organism or community that the file does not name
31 reactions and 11 genes.

reaction | equation | compartment | EC | gene rule | PMID
rxn00248_c0: (S)-malate:NAD+ oxidoreductase | NAD + L-Malate <-> H+ + NADH + Oxaloacetate | cytosol | 1.1.1.37 | NZ_JAMGSI010000001_1_195 | -
rxn00256_c0: acetyl-CoA:oxaloacetate C-acetyltransferase (thioester-hydrolysing) | H2O + Acetyl-CoA + Oxaloacetate -> H+ + CoA + Citrate | cytosol | 2.3.3.3, 2.3.3.16, 2.3.3.1 | NZ_JAMGSI010000001_1_374 | -
rxn00973_c0: citrate hydroxymutase | Citrate <-> Isocitrate | cytosol | 4.2.1.3 | NZ_JAMGSI010000002_1_382 | -
rxn00198_c0: Isocitrate:NADP+ oxidoreductase (decarboxylating) | NADP + Isocitrate -> CO2 + NADPH + 2-Oxoglutarate | cytosol | 1.1.1.42 | NZ_JAMGSI010000001_1_959 | -
rxn08094_c0: 2-Oxoglutarate dehydrogenase complex | NAD + CoA + 2-Oxoglutarate -> CO2 + NADH + Succinyl-CoA | cytosol | 1.2.4.2 | NZ_JAMGSI010000001_1_507 or NZ_JAMGSI010000001_1_510 or NZ_JAMGSI010000001_1_511 | -
rxn00285_c0: Succinate:CoA ligase (ADP-forming) | ATP + CoA + Succinate <-> Phosphate + ADP + Succinyl-CoA | cytosol | 6.2.1.5 | NZ_JAMGSI010000001_1_550 and NZ_JAMGSI010000001_1_551 | -
rxn01387_c0: Isocitrate:NADP+ oxidoreductase (decarboxylating) | NADP + Isocitrate <-> H+ + NADPH + Oxalosuccinate | cytosol | 1.1.1.42 | NZ_JAMGSI010000001_1_959 | -
rxn00199_c0: oxalosuccinate carboxy-lyase (2-oxoglutarate-forming) | H+ + Oxalosuccinate -> CO2 + 2-Oxoglutarate | cytosol | 1.1.1.42 | NZ_JAMGSI010000001_1_959 | -
rxn15278_c0: Isocitrate:NADP+ oxidoreductase | NADP + D-threo-Isocitric acid <-> H+ + NADPH + Oxalosuccinate | cytosol | 1.1.1.42 | NZ_JAMGSI010000001_1_959 | -
rxn15279_c0: Isocitrate:NADP+ oxidoreductase | NADP + D-erythro-Isocitric acid <-> H+ + NADPH + Oxalosuccinate | cytosol | 1.1.1.42 | NZ_JAMGSI010000001_1_959 | -
rxn01388_c0: isocitrate hydro-lyase (cis-aconitate-forming) | Isocitrate <-> H2O + cis-Aconitate | cytosol | 4.2.1.3 | NZ_JAMGSI010000002_1_382 | -
rxn00974_c0: citrate hydro-lyase (cis-aconitate-forming) | Citrate <-> H2O + cis-Aconitate | cytosol | 4.2.1.3 | NZ_JAMGSI010000002_1_382 | -
rxn15280_c0: isocitrate hydro-lyase (cis-aconitate-forming) | D-threo-Isocitric acid <-> H2O + cis-Aconitate | cytosol | 4.2.1.3 | NZ_JAMGSI010000002_1_382 | -
rxn15281_c0: isocitrate hydro-lyase (cis-aconitate-forming) | D-erythro-Isocitric acid <-> H2O + cis-Aconitate | cytosol | 4.2.1.3 | NZ_JAMGSI010000002_1_382 | -
rxn15171_c0: citrate hydroxymutase | Citrate <-> D-threo-Isocitric acid | cytosol | 4.2.1.3 | NZ_JAMGSI010000002_1_382 | -
rxn15022_c0: Isocitrate:NADP+ oxidoreductase (decarboxylating) | NADP + D-threo-Isocitric acid -> CO2 + NADPH + 2-Oxoglutarate | cytosol | 1.1.1.42 | NZ_JAMGSI010000001_1_959 | -
rxn15172_c0: citrate hydroxymutase | Citrate <-> D-erythro-Isocitric acid | cytosol | 4.2.1.3 | NZ_JAMGSI010000002_1_382 | -
rxn15023_c0: Isocitrate:NADP+ oxidoreductase (decarboxylating) | NADP + D-erythro-Isocitric acid -> CO2 + NADPH + 2-Oxoglutarate | cytosol | 1.1.1.42 | NZ_JAMGSI010000001_1_959 | -
rxn00264_c0: (S)-Malate:oxygen oxidoreductase | O2 + L-Malate -> H2O2 + Oxaloacetate | cytosol | 1.1.5.4 | - | -
rxn00799_c0: (S)-malate hydro-lyase (fumarate-forming) | L-Malate <-> H2O + Fumarate | cytosol | 4.2.1.2 | NZ_JAMGSI010000001_1_1168 | -
rxn08527_c0: fumarate reductase | Fumarate + Menaquinol 8 -> Succinate + Menaquinone 8 | cytosol | 1.3.5.1 | NZ_JAMGSI010000002_1_191 | -
rxn09272_c0: fumarate reductase complex (i.e. FRD, involved in anaerobic respiration, repressed in aerobic respiration) | Succinate + Ubiquinone-8 -> Fumarate + Ubiquinol-8 | cytosol | 1.3.5.1 | NZ_JAMGSI010000002_1_191 | -
rxn08528_c0: fumarate reductase | Fumarate + 2-Demethylmenaquinol 8 -> Succinate + 2-Demethylmenaquinone 8 | cytosol | 1.3.5.1 | NZ_JAMGSI010000002_1_191 | -
rxn09417_c0: Succinic dehydrogenase | Succinate + Ubiquinone-6 -> Fumarate + Ubiquinol-6 | cytosol | 1.3.5.1 | NZ_JAMGSI010000002_1_191 | -
rxn10619_c0: fumarate reductase | Fumarate + Menaquinol6 -> Succinate + Menaquinone6 | cytosol | 1.3.5.1 | NZ_JAMGSI010000002_1_191 | -
rxn13706_c0: succinate dehydrogenase (menaquinol 7:0 proton) | Fumarate [cytosol] + mql7 [extracellular space] <-> Succinate [cytosol] + Menaquinone 7 [extracellular space] | several | 1.3.5.1 | NZ_JAMGSI010000002_1_191 | -
rxn10985_c0: MDH4 | L-Malate + Menaquinone6 -> Oxaloacetate + Menaquinol6 | cytosol | 1.1.5.4 | - | -
rxn13707_c0: succinate dehydrogenase (methylmenaquinol 7: 0proton) | Fumarate [cytosol] + methymenaquinol 7 [extracellular space] -> Succinate [cytosol] + methylmenaquinone 7 [extracellular space] | several | 1.3.5.1 | NZ_JAMGSI010000002_1_191 | -
rxn08901_c0: Malate dehydrogenase (menaquinone 8 as acceptor) | L-Malate + Menaquinone 8 -> Oxaloacetate + Menaquinol 8 | cytosol | 1.1.5.4 | - | -
rxn01731_c0: Itaconate:CoA ligase (ADP-forming) | H+ + ATP + CoA + Itaconate <-> Phosphate + ADP + Itaconyl-CoA | cytosol | 6.2.1.5 | NZ_JAMGSI010000001_1_550 and NZ_JAMGSI010000001_1_551 | -
rxn08900_c0: FAD-dependent malate dehydrogenase | L-Malate + Ubiquinone-8 -> Oxaloacetate + Ubiquinol-8 | cytosol | 1.1.5.4 | - | -

Genes: NZ_JAMGSI010000001_1_959, NZ_JAMGSI010000001_1_195, NZ_JAMGSI010000001_1_374, NZ_JAMGSI010000001_1_550, NZ_JAMGSI010000001_1_551, NZ_JAMGSI010000001_1_1168, NZ_JAMGSI010000002_1_382, NZ_JAMGSI010000001_1_507, NZ_JAMGSI010000001_1_510, NZ_JAMGSI010000001_1_511, NZ_JAMGSI010000002_1_191